# Mismatch repair - Mesorhizobium sp. WSM4906
KEGG pathway mewm03430
Organism: Mesorhizobium sp. WSM4906 (Prokaryotes > Bacteria > Alphaproteobacteria > Mesorhizobium)
Derived from the reference map by orthology, which does not show that the pathway is active here.
Only part of this genome's gene assignments is listed here.
Class: Genetic Information Processing > Replication and repair

Genes
* ligA (QAZ22_16395): DNA ligase (NAD+) [K01972; EC 6.5.1.2]
* dnaE (QAZ22_18595): DNA polymerase III subunit alpha [K02337; EC 2.7.7.7]
* dnaN (QAZ22_00010): DNA polymerase III subunit beta [K02338; EC 2.7.7.7]
* QAZ22_26290: DNA polymerase III subunit chi [K02339; EC 2.7.7.7]
* holA (QAZ22_04165): DNA polymerase III subunit delta [K02340; EC 2.7.7.7]
* QAZ22_00310: DNA polymerase III subunit gamma/tau [K02343; EC 2.7.7.7]
* mutS (QAZ22_00935): DNA mismatch repair protein MutS [K03555]
* mutL (QAZ22_23100): DNA mismatch repair protein MutL [K03572]
* xseA (QAZ22_30580): exodeoxyribonuclease VII large subunit [K03601; EC 3.1.11.6]
* recJ (QAZ22_18375): single-stranded-DNA-specific exonuclease [K07462; EC 3.1.-.-]
